One subsystem of AGORA2 Enterococcus faecium A17 Sv1, a genome-scale metabolic model of Enterococcus faecium A17 Sv1, version 2.01: 9 reactions and 9 genes.

1. D-Fructose 1-Phosphate D-Glyceraldehyde-3-Phosphate-Lyase, EC 4.1.2.13
   D-Fructose 1-phosphate ⇌ Dihydroxyacetone phosphate + D-Glyceraldehyde  (cytosol)
   Genes: SI3_RS06585 or SI3_RS04800

2. Hexokinase (D-Mannose:ATP), EC 2.7.1.1, 2.7.1.7
   ATP + D-Mannose → ADP + H+ + D-Mannose 6-phosphate  (cytosol)

3. Mannose-6-Phosphate Isomerase, EC 5.3.1.8
   D-Mannose 6-phosphate ⇌ D-Fructose 6-phosphate  (cytosol)
   Genes: SI3_RS15055 or SI3_RS08525

4. D-Fructose-6-phosphate D-erythrose-4-phosphate-lyase, EC 4.1.2.22
   D-Fructose 6-phosphate + phosphate → Acetyl phosphate + D-Erythrose 4-phosphate + H2O  (cytosol)
   Genes: SI3_RS09450

5. mannitol-1-phosphate 5-dehydrogenase, EC 1.1.1.17
   D-Mannitol 1-phosphate + NAD+ ⇌ D-Fructose 6-phosphate + H+ + NADH  (cytosol)
   Genes: SI3_RS08565

6. sorbitol-6-phosphate dehydrogenase, EC 1.1.1.140
   NAD+ + D-Sorbitol 6-phosphate ⇌ D-Fructose 6-phosphate + H+ + NADH  (cytosol)
   Genes: SI3_RS10150

7. Phosphomannomutase, EC 5.4.2.8
   D-Mannose 1-phosphate ⇌ D-Mannose 6-phosphate  (cytosol)
   Genes: SI3_RS14480

8. Hexokinase (D-Fructose:ATP), EC 2.7.1.1, 2.7.1.4
   ATP + D-Fructose → ADP + D-Fructose 6-phosphate + H+  (cytosol)

9. Alpha-galactosidase (EC 3.2.1.22)
   H2O + mannotriose (beta-1,4) ⇌ D-Galactose + Melibiose  (cytosol)
   Genes: SI3_RS09775

Genes: SI3_RS09450, SI3_RS06585, SI3_RS04800, SI3_RS08565, SI3_RS15055, SI3_RS08525, SI3_RS09775, SI3_RS14480, SI3_RS10150

Subsystem: Fructose and mannose metabolism